One subsystem of SRR9206366.asm1 (Gibbons-Lab/2021_microbiome_course_data), a genome-scale metabolic model of an organism or community that the file does not name: 20 reactions and 15 genes.
The model file names no subsystems; reactions are grouped by the subsystem or pathway that their identifiers have in BiGG, VMH, KEGG or MetaCyc, so a group may be only a fragment of its pathway.

1. Dihydroxy-acid dehydratase (2,3-dihydroxy-3-methylbutanoate), EC 4.2.1.9
   (R)-2,3-Dihydroxy-3-methylbutanoate → 3-Methyl-2-oxobutanoate + H2O  (cytosol)
   Genes: k141_25_31

2. 2-isopropylmalate synthase, EC 2.3.3.13
   3-Methyl-2-oxobutanoate + Acetyl-CoA + H2O → 3-Carboxy-3-hydroxy-4-methylpentanoate + CoA + H+  (cytosol)
   Genes: k141_25_24 or k141_25_27

3. 2-isopropylmalate hydratase, EC 4.2.1.33
   2-Isopropylmaleate + H2O ⇌ 3-Carboxy-3-hydroxy-4-methylpentanoate  (cytosol)
   Genes: k141_25_25 or k141_25_26 or (k141_25_25 and k141_25_26)

4. Valine transaminase, EC 2.6.1.42, 2.6.1.6
   2-Oxoglutarate + L-Valine ⇌ 3-Methyl-2-oxobutanoate + L-Glutamate  (cytosol)
   Genes: k141_27_102 or k141_50_87

5. Valine-pyruvate aminotransferase, EC 2.6.1.66
   3-Methyl-2-oxobutanoate + L-Alanine ⇌ Pyruvate + L-Valine  (cytosol)
   Genes: k141_1_69

6. 2-aceto-2-hydroxybutanoate synthase, EC 2.2.1.6
   2-Oxobutanoate + H+ + Pyruvate → (S)-2-Aceto-2-hydroxybutanoate + CO2  (cytosol)
   Genes: k141_25_32

7. Ketol-acid reductoisomerase (2-Acetolactate), EC 1.1.1.86
   (S)-2-Aceto-2-hydroxybutanoate + H+ + NADPH ⇌ (R)-2,3-Dihydroxy-3-methylpentanoate + NADP+  (cytosol)
   Genes: k141_25_34

8. Dihydroxy-acid dehydratase (2,3-dihydroxy-3-methylpentanoate), EC 4.2.1.9
   (R)-2,3-Dihydroxy-3-methylpentanoate → (S)-3-Methyl-2-oxopentanoate + H2O  (cytosol)
   Genes: k141_25_31

9. Isoleucine transaminase, EC 2.6.1.42
   2-Oxoglutarate + L-Isoleucine ⇌ (S)-3-Methyl-2-oxopentanoate + L-Glutamate  (cytosol)
   Genes: k141_50_87

10. Leucine transaminase, EC 2.6.1.42, 2.6.1.6, 2.6.1.67
   2-Oxoglutarate + L-Leucine ⇌ 4-Methyl-2-oxopentanoate + L-Glutamate  (cytosol)
   Genes: k141_50_87

11. Acetolactate synthase, EC 2.2.1.6
   H+ + 2 Pyruvate → (S)-2-Acetolactate + CO2  (cytosol)
   Genes: k141_25_32

12. Ketol-acid reductoisomerase (2,3-dihydroxy-3-methylbutanoate), EC 1.1.1.383, 1.1.1.86
   (R)-2,3-Dihydroxy-3-methylbutanoate + NADP+ ⇌ (S)-2-Acetolactate + H+ + NADPH  (cytosol)
   Genes: k141_25_34

13. IBHH
   2 methylbutyraldehyde + NADH ⇌ H+ + Isobutanol + NAD+  (cytosol)
   Genes: k141_1_139 or k141_50_212

14. 3-isopropylmalate dehydrogenase, EC 1.1.1.85
   3-Carboxy-2-hydroxy-4-methylpentanoate + NAD+ → 3-Carboxy-4-methyl-2-oxopentanoate + H+ + NADH  (cytosol)
   Genes: k141_25_28

15. 2-Oxo-4-methyl-3-carboxypentanoate decarboxylation, EC 1.1.1.85
   3-Carboxy-4-methyl-2-oxopentanoate + H+ → 4-Methyl-2-oxopentanoate + CO2  (cytosol)
   Genes: k141_25_28 or k141_50_87 (can also be spontaneous)

16. 3-isopropylmalate dehydratase, EC 4.2.1.33
   3-Carboxy-2-hydroxy-4-methylpentanoate ⇌ 2-Isopropylmaleate + H2O  (cytosol)
   Genes: k141_25_25 or k141_25_26 or (k141_25_25 and k141_25_26)

17. MB2CFO
   FAD + 2-methylbutanoyl-CoA → Trans-2-Methylbut-2-enoyl-CoA + FADH2 + 4 H+  (cytosol)
   Genes: k141_27_154

18. Methylmalonate semialdehyde dehydrogenase, EC 1.2.1.27
   2-Methyl-3-oxopropanoate + CoA + NAD+ → CO2 + NADH + Propanoyl-CoA  (cytosol)

19. L-threonine deaminase, EC 4.3.1.19
   L-Threonine → 2-Oxobutanoate + Ammonium  (cytosol)
   Genes: k141_1_67 or k141_25_32

20. Isoleucine biosynthesi step i
   2-Oxobutanoate + Hydroxy ethyl Thiamin diphosphate → (S)-2-Aceto-2-hydroxybutanoate + Thiamine diphosphate  (cytosol)
   Genes: k141_25_32

Subsystem: Valine, leucine, and isoleucine metabolism